Cardiolipin Biosynthesis CL(10:0/14:0/15:0/29:0) (PW004063)

Organism: Saccharomyces cerevisiae S288C
Source: YMDB

Reactions of these enzymes among the pathway's metabolites
1. PA(10:0/14:0) + Hydrogen Ion + Cytidine triphosphate => Pyrophosphate + CDP-DG(10:0/14:0); enzyme: Phosphatidate cytidylyltransferase (CDS1), Phosphatidate cytidylyltransferase, mitochondrial (TAM41)
2. CDP-DG(10:0/14:0) + Glycerol 3-phosphate => PGP(16:0/16:0) + Hydrogen Ion + Cytidine monophosphate; enzyme: CDP-diacylglycerol--glycerol-3-phosphate 3-phosphatidyltransferase (PGS1)
3. PGP(16:0/16:0) + water => phosphate + PG(16:0/16:0); enzyme: Phosphatidylglycerophosphatase GEP4, mitochondrial (GEP4)
4. PG(16:0/16:0) + CDP-DG(15:0/29:0) => Cytidine monophosphate + Hydrogen Ion + CL(10:0/14:0/15:0/29:0); enzyme: Cardiolipin synthase (CRD1)
5. CL(10:0/14:0/15:0/29:0) => 1-MLCL(0:0/16:0/16:0/16:0); enzyme: Cld1p (N1P9W4)
6. 2-MLCL(16:0/16:0/16:0/0:0) => CL(10:0/14:0/15:0/29:0); enzyme: Taz1p (N1NWI7)

Proteins
Probable 1-acyl-sn-glycerol-3-phosphate acyltransferase (SLC1, YDL052C, P33333); Glycerol-3-phosphate O-acyltransferase 1 (GPT1, YBL011W, P32784); Glycerol-3-phosphate O-acyltransferase 2 (GPT2, YKR067W, P36148); Lysophospholipid acyltransferase (ALE1, YOR175C, Q08548); CDP-diacylglycerol--glycerol-3-phosphate 3-phosphatidyltransferase (PGS1, YCL004W, P25578); Phosphatidate cytidylyltransferase (CDS1, YBR029C, P38221); Cardiolipin synthase (CRD1, YDL142C, Q07560); Lipase 5 (TGL5, YOR081C, Q12043); Lipase 4 (TGL4, YKR089C, P36165); Phosphatidylglycerophosphatase GEP4, mitochondrial (GEP4, YHR100C, P38812); Taz1p (N1NWI7); Cld1p (N1P9W4); Mitochondrial distribution and morphology protein 35 (MDM35, YKL053C-A, O60200); Mitochondrial distribution and morphology protein 10 (MDM10, YAL010C, P18409); Maintenance of mitochondrial morphology protein 1 (MMM1, YLL006W, P41800); Mitochondrial distribution and morphology protein 34 (MDM34, YGL219C, P53083); Phosphatidate cytidylyltransferase, mitochondrial (TAM41, YGR046W, P53230); Protein UPS1, mitochondrial (UPS1, YLR193C, Q05776); Lysophosphatidic acid:oleoyl-CoA acyltransferase 1 (LOA1, YPR139C, Q06508); Mitochondrial distribution and morphology protein 12 (MDM12, YOL009C, Q92328)

Metabolites
Coenzyme A; Glycerol 3-phosphate; Pyrophosphate; LPA(16:0/0:0); Cytidine triphosphate; Palmityl-CoA; Dihydroxyacetone phosphate; Cytidine monophosphate; NADPH; NADP; hexadec-2-enoyl-CoA; palmitoyl-CoA; hydron; water; phosphate; PA(16:0/16:1(9Z)); CL(10:0/14:0/15:0/29:0); 1-MLCL(0:0/16:0/16:0/16:0); 2-MLCL(16:0/16:0/16:0/0:0); CDP-DG(10:0/14:0); CDP-DG(15:0/29:0); PA(10:0/14:0); PGP(16:0/16:0); PG(16:0/16:0); Glycerone phosphate